Path2Models BMID000000142838: Reactions with no subsystem
Organism: Neisseria meningitidis serogroup A (strain WUE 2594)
18 reactions and 28 genes.

- AH2 + fumarate(2-) <=> succinate(2-) + an oxidized electron acceptor in the intracellular. succinate:acceptor oxidoreductase (EC 1.3.99.1), encoded by NMAA_0745 or NMAA_0746 or NMAA_0747 or NMAA_0748.
- H(+) + thioredoxin + trioxidosulfanidosulfate(1-) + O-acetyl-L-serine zwitterion <=> thioredoxin disulfide + acetate + L-cysteine zwitterion + HSO(3)(-) in the intracellular. O3-acetyl-L-serine:thiosulfate 2-amino-2-carboxyethyltransferase (reducing, L-cysteine-forming) (EC 2.5.1.47, 2.5.1.49, 4.2.99.8), encoded by NMAA_0595.
- citrate <=> acetate + oxaloacetate in the intracellular. citrate oxaloacetate-lyase (forming acetate from the pro-S carboxymethyl group of citrate) (EC 4.1.3.6), encoded by NMAA_0750.
- 2 H2O + formaldehyde <=> methanol + hydrogen peroxide in the intracellular. methanol:hydrogen-peroxide oxidoreductase (EC 1.11.1.21, 1.11.1.6, 1.11.1.7), encoded by NMAA_1763.
- H2O + cystathionine <=> homocysteine zwitterion + NH4(+) + pyruvate in the intracellular. Cystathionine L-homocysteine-lyase (deaminating) (EC 4.4.1.8), encoded by NMAA_0632.
- pyruvate + 2-Hydroxyethyl-ThPP <=> H(+) + 2-acetyllactate + Thiamine diphosphate in the intracellular. 2-Acetolactate pyruvate-lyase (carboxylating) (EC 2.2.1.6), encoded by NMAA_1257 or NMAA_1258.
- CoA + pyruvate + NAD(+) <=> NADH(2-) + CO(2) + acetyl-CoA(4-) in the intracellular. pyruvate:NAD+ 2-oxidoreductase (CoA-acetylating) (EC 1.2.1.-, 1.2.1.51, 1.2.4.1, 1.8.1.4, 2.3.1.12), encoded by NMAA_0744 or NMAA_0753 or NMAA_1069 or NMAA_1070 or NMAA_1071.
- acetyl-CoA(4-) + Carboxybiotin-carboxyl-carrier protein <=> malonyl-CoA(5-) + Holo-[carboxylase] in the intracellular. Acetyl-CoA:carbon-dioxide ligase (ADP-forming) (EC 6.4.1.2), encoded by NMAA_0288 or NMAA_0289 or NMAA_0515 or NMAA_0904.
- ATP + bicarbonate + Holo-[carboxylase] <=> Carboxybiotin-carboxyl-carrier protein + ADP + phosphate in the intracellular. biotin-carboxyl-carrier-protein:carbon-dioxide ligase (ADP-forming) (EC 6.3.4.14), encoded by NMAA_0288 or NMAA_0289 or NMAA_0515 or NMAA_0904.
- CoA + 2-oxoglutarate + NAD(+) <=> NADH(2-) + CO(2) + succinyl-CoA(5-) in the intracellular. 2-Oxoglutarate dehydrogenase complex (EC 1.2.1.52, 1.2.4.2, 1.8.1.4, 2.3.1.61), encoded by NMAA_0744 or NMAA_0751 or NMAA_0752 or NMAA_0753 or NMAA_1071.
- 2 H(+) + 2-oxoglutarate + Enzyme N6-(lipoyl)lysine <=> CO(2) + [Dihydrolipoyllysine-residue succinyltransferase] S-succinyldihydrolipoyllysine in the intracellular. 2-oxoglutarate:[dihydrolipoyllysine-residue succinyltransferase]-lipoyllysine 2-oxidoreductase (decarboxylating, acceptor-succinylating) (EC 1.2.4.2), encoded by NMAA_0744 or NMAA_0751 or NMAA_0752 or NMAA_0753 or NMAA_1071.
- NAD(+) + (2R,3S)-3-isopropylmalate(2-) <=> NADH(2-) + CO(2) + 4-methyl-2-oxopentanoate in the intracellular. RXN-13158.c (EC 1.1.1.85), encoded by NMAA_0987.
- 3 H(+) + 2 NADH(2-) + L-histidine zwitterion <=> L-histidinol(1+) + H2O + 2 NAD(+) in the intracellular. L-Histidinol:NAD+ oxidoreductase (EC 1.1.1.23), encoded by NMAA_1262.
- isocitrate(3-) <=> citrate in the intracellular. citrate hydroxymutase (EC 4.2.1.3), encoded by NMAA_1253 or NMAA_1503.
- (2S)-2-isopropylmalate(2-) <=> (2R,3S)-3-isopropylmalate(2-) in the intracellular. 3-isopropylmalate dehydratase (EC 4.2.1.33), encoded by NMAA_0985 or NMAA_0986.
- glycine + L-tyrosine zwitterion + L-aspartate(1-) + L-lysinium(1+) + L-threonine zwitterion + L-isoleucine zwitterion + L-leucine zwitterion + L-valine zwitterion + L-argininium(1+) + L-asparagine zwitterion + glutamate(1-) + L-glutamine zwitterion + L-proline + L-histidine zwitterion + L-alanine zwitterion + L-serine + L-cysteine zwitterion + L-methionine zwitterion + L-phenylalanine + L-tryptophan zwitterion + AMP + GMP(3-) + CMP + UMP(2-) + dAMP + dGMP(2-) + dCMP(2-) + dTMP + glycogen + ATP => ADP + phosphate + biomass in the biomass. BIOMASS_REACTION, no gene assigned.
- 2-iminoacetate + C15815 + L-tyrosine zwitterion <=> 4-methyl-5-(2-phosphonatooxyethyl)thiazole(2-) in the intracellular. R07465, encoded by NMAA_0084.
- 4-methyl-5-(2-phosphonatooxyethyl)thiazole(2-) <=> C15815 + 1-deoxy-D-xylulose 5-phosphate(2-) + L-tyrosine zwitterion in the intracellular. R07464, encoded by NMAA_0084.